AGORA2 Clostridium sp SS2 1: Valine, leucine, and isoleucine metabolism
Organism: Clostridium sp SS2 1
25 reactions and 27 genes.

1. (S)-2-methylbutanoyl-CoA:oxygen 2,3-oxidoreductase, EC 1.3.8.1
   2 2-methylbutanoyl-CoA(4-) + O2 -> 2 2-methylcrotonoyl-CoA(4-) + 2 Water  (cytosol)
   Genes: 411484.7.peg.1375 or 411484.7.peg.2586 or 411484.7.peg.2687 or 411484.7.peg.2930 or 411484.7.peg.2938

2. acyl-CoA dehydrogenase (Isobutiryl-CoA), EC 1.3.8.1
   2 isobutyryl-CoA(4-) + O2 -> 2 2-Methylprop-2-enoyl-CoA + 2 Water  (cytosol)
   Genes: 411484.7.peg.1375 or 411484.7.peg.2586 or 411484.7.peg.2687 or 411484.7.peg.2930 or 411484.7.peg.2938

3. dihydroxy-acid dehydratase (2,3-dihydroxy-3-methylbutanoate), EC 4.2.1.9
   (R)-2,3-Dihydroxy-3-methylbutanoate -> 3-methyl-2-oxobutanoate + Water  (cytosol)
   Genes: 411484.7.563.peg

4. 3-methyl-2-oxobutanoate synthase, EC 2.3.3.13, 4.1.3.12
   3-Carboxy-3-hydroxy-4-methylpentanoate + Coenzyme A + proton <-> 3-methyl-2-oxobutanoate + Acetyl-CoA + Water  (cytosol)
   Genes: 411484.7.1010.peg

5. Valine Transaminase, EC 2.6.1.42, 2.6.1.6
   2-Oxoglutarate + L-valine <-> 3-methyl-2-oxobutanoate + L-glutamate  (cytosol)
   Genes: 411484.7.689_18.peg

6. Isoleucine Transaminase, EC 2.6.1.42
   2-Oxoglutarate + L-isoleucine <-> 3-methyl-2-oxopentanoate + L-glutamate  (cytosol)
   Genes: 411484.7.689_18.peg

7. Leucine Transaminase, EC 2.6.1.42, 2.6.1.6, 2.6.1.67
   2-Oxoglutarate + L-leucine <-> 4-methyl-2-oxopentanoate + L-glutamate  (cytosol)
   Genes: 411484.7.689_18.peg

8. 3 hydroxyisobutyrate dehydrogenase, EC 1.1.1.31
   3-hydroxy-2-methylpropanoate + Nicotinamide adenine dinucleotide -> 2-methyl-3-oxopropanoate + proton + Nicotinamide adenine dinucleotide - reduced  (cytosol)
   Genes: 411484.7.peg.1376

9. (2R,3S)-3-methylmalate:NAD+ oxidoreductase
   D-erythro-3-Methylmalate + Nicotinamide adenine dinucleotide -> 2-Oxobutanoate + Carbon dioxide + Nicotinamide adenine dinucleotide - reduced  (cytosol)
   Genes: 411484.7.564.peg

10. (S)-2-Aceto-2-hydroxybutanoate pyruvate-lyase (carboxylating), EC 2.2.1.6
   2-Oxobutanoate + Hydroxy ethyl Thiamin diphosphate <-> (S)-2-Aceto-2-hydroxybutanoate + Thiamine diphosphate  (cytosol)
   Genes: 411484.7.1379_7.peg or 411484.7.1380_6.peg or 411484.7.1570_7.peg or 411484.7.562_6.peg

11. (S)-2-Aceto-2-hydroxybutanoate isomerase, EC 1.1.1.86, 5.4.99.3
   (S)-2-Aceto-2-hydroxybutanoate <-> (R)-3-Hydroxy-3-methyl-2-oxopentanoate  (cytosol)
   Genes: 411484.7.peg.1569

12. (R)-2,3-Dihydroxy-3-methylpentanoate:NADP+ oxidoreductase, EC 1.1.1.86
   (R)-2,3-Dihydroxy-3-methylpentanoate + Nicotinamide adenine dinucleotide phosphate <-> (R)-3-Hydroxy-3-methyl-2-oxopentanoate + proton + Nicotinamide adenine dinucleotide phosphate - reduced  (cytosol)
   Genes: 411484.7.peg.1569

13. ketol-acid reductoisomerase (2-Acetolactate), EC 1.1.1.86
   (S)-2-Aceto-2-hydroxybutanoate + proton + Nicotinamide adenine dinucleotide phosphate - reduced <-> (R)-2,3-Dihydroxy-3-methylpentanoate + Nicotinamide adenine dinucleotide phosphate  (cytosol)
   Genes: 411484.7.1569.peg

14. Dihydroxy-acid dehydratase (2,3-dihydroxy-3-methylpentanoate), EC 4.2.1.9
   (R)-2,3-Dihydroxy-3-methylpentanoate -> 3-methyl-2-oxopentanoate + Water  (cytosol)
   Genes: 411484.7.563.peg

15. pyruvatethiamin diphosphate acetaldehydetransferase, EC 2.2.1.6
   proton + Pyruvate + Thiamine diphosphate -> Carbon dioxide + Hydroxy ethyl Thiamin diphosphate  (cytosol)
   Genes: (411484.7.peg.1379 and 411484.7.peg.1380) or (411484.7.peg.1570 and 411484.7.peg.562)

16. 2-Acetolactate pyruvate-lyase (carboxylating), EC 2.2.1.6
   (S)-2-Acetolactate + Thiamine diphosphate <-> Hydroxy ethyl Thiamin diphosphate + Pyruvate  (cytosol)
   Genes: 411484.7.1379_7.peg or 411484.7.1380_6.peg or 411484.7.1570_7.peg or 411484.7.562_6.peg

17. 3-isopropylmalate dehydrogenase (EC 1.1.1.85)
   3-Carboxy-2-hydroxy-4-methylpentanoate + Nicotinamide adenine dinucleotide <-> 3-Carboxy-4-methyl-2-oxopentanoate + proton + Nicotinamide adenine dinucleotide - reduced  (cytosol)
   Genes: 411484.7.564.peg

18. 2-Oxo-4-methyl-3-carboxypentanoate decarboxylation, EC 1.1.1.85
   3-Carboxy-4-methyl-2-oxopentanoate + proton -> 4-methyl-2-oxopentanoate + Carbon dioxide  (cytosol)

19. 3-isopropylmalate dehydratase, EC 4.2.1.33
   3-Carboxy-2-hydroxy-4-methylpentanoate <-> 2-Isopropylmaleate + Water  (cytosol)
   Genes: 411484.7.963_16.peg or 411484.7.964_15.peg or 411484.7.965_16.peg or 411484.7.966_15.peg

20. 2-isopropylmalate hydratase, EC 4.2.1.33
   2-Isopropylmaleate + Water <-> 3-Carboxy-3-hydroxy-4-methylpentanoate  (cytosol)
   Genes: 411484.7.963_16.peg or 411484.7.964_15.peg or 411484.7.965_16.peg or 411484.7.966_15.peg

21. ketol-acid reductoisomerase (2,3-dihydroxy-3-methylbutanoate), EC 1.1.1.86
   (R)-2,3-Dihydroxy-3-methylbutanoate + Nicotinamide adenine dinucleotide phosphate <-> (S)-2-Acetolactate + proton + Nicotinamide adenine dinucleotide phosphate - reduced  (cytosol)
   Genes: 411484.7.1569.peg

22. (S)-2-Acetolactate isomerase, EC 5.4.99.3, 1.1.1.86
   (S)-2-Acetolactate <-> 2-Oxo-3-hydroxyisovalerate  (cytosol)
   Genes: 411484.7.1569.peg

23. ketol-acid reductoisomerase (2,3-dihydroxy-3-methylbutanoate), EC 1.1.1.86
   (R)-2,3-Dihydroxy-3-methylbutanoate + Nicotinamide adenine dinucleotide phosphate <-> 2-Oxo-3-hydroxyisovalerate + proton + Nicotinamide adenine dinucleotide phosphate - reduced  (cytosol)
   Genes: 411484.7.1569.peg

24. 2-Methylacetyl-CoA thiolase, EC 2.3.1.16
   2-methylacetoacetyl-CoA(4-) + Coenzyme A -> Acetyl-CoA + Propanoyl-CoA  (cytosol)
   Genes: 411484.7.peg.1378

25. 3-oxoacid CoA-transferase (Succinyl-CoA: acetoacetate), EC 2.8.3.5
   Acetoacetate + Succinyl-CoA <-> Acetoacetyl-CoA + Succinate  (cytosol)
   Genes: 411484.7.peg.200 and 411484.7.peg.201